Pseudomonas_fluorescens_PfO-1_SEED_model (yw595/SEED): Polyamine Metabolism
Organism: Pseudomonas fluorescens
7 reactions and 8 genes.

1. L-Arginine carboxy-lyase, EC 4.1.1.19
   L-Arginine + H+ -> CO2 + Agmatine  (cytosol)
   Genes: (peg.309) or (peg.858)

2. Agmatine iminohydrolase, EC 3.5.3.12
   H2O + Agmatine -> NH3 + N-Carbamoylputrescine  (cytosol)
   Genes: (peg.1785) or (peg.2328)

3. N-Carbamoylputrescine amidohydrolase, EC 3.5.1.53
   H2O + 2 H+ + N-Carbamoylputrescine -> CO2 + NH3 + Putrescine  (cytosol)
   Genes: peg.1513

4. S-Adenosylmethioninamine:putrescine 3-aminopropyltransferase, EC 2.5.1.16
   Putrescine + S-Adenosylmethioninamine <-> H+ + 5-Methylthioadenosine + Spermidine  (cytosol)
   Genes: peg.1833

5. Agmatine amidinohydrolase, EC 3.5.3.11
   H2O + Agmatine <-> Urea + Putrescine  (cytosol)
   Genes: peg.2869

6. S-Adenosyl-L-methionine carboxy-lyase, EC 4.1.1.50
   S-Adenosyl-L-methionine + H+ -> CO2 + S-Adenosylmethioninamine  (cytosol)
   Genes: peg.5708

7. L-Ornithine carboxy-lyase, EC 4.1.1.17
   Ornithine + H+ -> CO2 + Putrescine  (cytosol)
   Genes: peg.858

Genes: peg.309, peg.858, peg.1833, peg.5708, peg.1513, peg.1785, peg.2328, peg.2869